Pathway: Metabolic pathways - Strongylocentrotus purpuratus (purple sea urchin) (part 4 of 12)
KEGG pathway spu01100
Organism: Strongylocentrotus purpuratus (purple sea urchin) (Eukaryotes > Animals > other Deuterostomes > Echinoderms)
The steps and any description are KEGG's general ones. This genome's genes are matched to them by orthology.

Pyrimidine ribonucleotide biosynthesis, UMP => UDP/UTP,CDP/CTP (module M00052, complete in this genome)
Step 4: CTP <=> CDP. ATP + CDP <=> ADP + CTP (R00570, EC 2.7.4.6). Catalysed by nucleoside-diphosphate kinase: 105438171, nme6, nme7, 594617; adenylate/nucleoside-diphosphate kinase: ak9.

C1-unit interconversion, eukaryotes (module M00141, complete in this genome)
Step 1: Tetrahydrofolate <=> 5,10-Methylenetetrahydrofolate. 5,10-Methylenetetrahydrofolate + Glycine + H2O <=> Tetrahydrofolate + L-Serine (R00945, EC 2.1.2.1). Catalysed by glycine hydroxymethyltransferase: shmt1 (593509), shmt2 (754129).
Step 2: 5,10-Methylenetetrahydrofolate <=> 5,10-Methenyltetrahydrofolate. 5,10-Methylenetetrahydrofolate + NADP+ <=> 5,10-Methenyltetrahydrofolate + NADPH (R01220, EC 1.5.1.5). Catalysed by methylenetetrahydrofolate dehydrogenase (NADP+) / methenyltetrahydrofolate cyclohydrolase / formyltetrahydrofolate synthetase: mthfd1 (589933). Alternatively: 5,10-Methylenetetrahydrofolate + NAD+ <=> 5,10-Methenyltetrahydrofolate + NADH (R01218, EC 1.5.1.15). Catalysed by methylenetetrahydrofolate dehydrogenase(NAD+) / 5,10-methenyltetrahydrofolate cyclohydrolase: 588966.
Step 3: 5,10-Methenyltetrahydrofolate <=> 10-Formyltetrahydrofolate. 5,10-Methenyltetrahydrofolate + H2O <=> 10-Formyltetrahydrofolate + H+ (R01655, EC 3.5.4.9). Catalysed by methylenetetrahydrofolate dehydrogenase (NADP+) / methenyltetrahydrofolate cyclohydrolase / formyltetrahydrofolate synthetase: mthfd1; methylenetetrahydrofolate dehydrogenase(NAD+) / 5,10-methenyltetrahydrofolate cyclohydrolase: 588966.
Step 4: 10-Formyltetrahydrofolate <=> Tetrahydrofolate. Tetrahydrofolate + Formate + ATP <=> ADP + Orthophosphate + 10-Formyltetrahydrofolate (R00943, EC 6.3.4.3). Catalysed by methylenetetrahydrofolate dehydrogenase (NADP+) / methenyltetrahydrofolate cyclohydrolase / formyltetrahydrofolate synthetase: mthfd1.

Tyrosine degradation, tyrosine => homogentisate (module M00044, complete in this genome)
Step 1: L-Tyrosine <=> 3-(4-Hydroxyphenyl)pyruvate. L-Tyrosine + 2-Oxoglutarate <=> 3-(4-Hydroxyphenyl)pyruvate + L-Glutamate (R00734, EC 2.6.1.1, 2.6.1.5). Catalysed by tyrosine aminotransferase: tat; aspartate aminotransferase, cytoplasmic: got1 (589279); aspartate aminotransferase, mitochondrial: got2 (592180).
Step 2: 3-(4-Hydroxyphenyl)pyruvate <=> Homogentisate. 3-(4-Hydroxyphenyl)pyruvate + Oxygen <=> Homogentisate + CO2 (R02521, EC 1.13.11.27). Catalysed by 4-hydroxyphenylpyruvate dioxygenase: hpd (594130).
Step 3: Homogentisate <=> 4-Maleylacetoacetate. Homogentisate + Oxygen <=> 4-Maleylacetoacetate (R02519, EC 1.13.11.5). Catalysed by homogentisate 1,2-dioxygenase: 115928480, 575623.
Step 4: 4-Maleylacetoacetate <=> 4-Fumarylacetoacetate (R03181, EC 5.2.1.2). Catalysed by maleylacetoacetate isomerase: gstz1 (580863).
Step 5: 4-Fumarylacetoacetate <=> Acetoacetate + Fumarate. Acetoacetate + Fumarate <=> 4-Fumarylacetoacetate + H2O (R01364, EC 3.7.1.2). Catalysed by fumarylacetoacetase: fah (582493).

Coenzyme A biosynthesis, pantothenate => CoA (module M00120, complete in this genome)
Step 1: Pantothenate <=> D-4'-Phosphopantothenate. ATP + Pantothenate <=> ADP + D-4'-Phosphopantothenate (R03018, EC 2.7.1.33). Catalysed by type II pantothenate kinase: 590061.
Step 2: D-4'-Phosphopantothenate <=> (R)-4'-Phosphopantothenoyl-L-cysteine. ATP + D-4'-Phosphopantothenate + L-Cysteine <=> AMP + Diphosphate + (R)-4'-Phosphopantothenoyl-L-cysteine (R04230, EC 6.3.2.51). Catalysed by phosphopantothenate---cysteine ligase (ATP): 115930015, 763180.
Step 3: (R)-4'-Phosphopantothenoyl-L-cysteine <=> Pantetheine 4'-phosphate. (R)-4'-Phosphopantothenoyl-L-cysteine <=> Pantetheine 4'-phosphate + CO2 (R03269, EC 4.1.1.36). Catalysed by phosphopantothenoylcysteine decarboxylase: ppcdc (584017).
Step 4: Pantetheine 4'-phosphate <=> Dephospho-CoA. ATP + Pantetheine 4'-phosphate <=> Diphosphate + Dephospho-CoA (R03035, EC 2.7.7.3). Catalysed by phosphopantetheine adenylyltransferase / dephospho-CoA kinase: 115923837, 579804.
Step 5: Dephospho-CoA <=> CoA. ATP + Dephospho-CoA <=> ADP + CoA (R00130, EC 2.7.1.24). Catalysed by phosphopantetheine adenylyltransferase / dephospho-CoA kinase: 115923837, 579804.

Sphingosine biosynthesis (module M00099, complete in this genome)
Step 1: Palmitoyl-CoA <=> 3-Dehydrosphinganine. Palmitoyl-CoA + L-Serine <=> 3-Dehydrosphinganine + CoA + CO2 (R01281, EC 2.3.1.50). Catalysed by serine palmitoyltransferase: 115929647, 579033, 581818, sptlc1 (588779).
Step 2: 3-Dehydrosphinganine <=> Sphinganine. Sphinganine + NADP+ <=> 3-Dehydrosphinganine + NADPH + H+ (R02978, EC 1.1.1.102). Catalysed by 3-dehydrosphinganine reductase: kdsr (586074).
Step 3: Sphinganine <=> Dihydroceramide. Acyl-CoA + Sphinganine <=> CoA + Dihydroceramide (R06517, EC 2.3.1.291, 2.3.1.299). Catalysed by sphingoid base N-stearoyltransferase: cers1 (592336); sphingoid base N-palmitoyltransferase: 115926214, 582683.
Step 4: Dihydroceramide <=> N-Acylsphingosine. Dihydroceramide + 2 Ferrocytochrome b5 + Oxygen + 2 H+ <=> N-Acylsphingosine + 2 Ferricytochrome b5 + 2 H2O (R06519, EC 1.14.19.17). Catalysed by sphingolipid 4-desaturase/C4-monooxygenase: 587766.
Step 5: N-Acylsphingosine <=> Sphingosine. N-Acylsphingosine + H2O <=> Fatty acid + Sphingosine (R01494, EC 3.5.1.23). Catalysed by alkaline ceramidase: acer2 (594681); acid ceramidase: asah1 (579635), 593569; neutral ceramidase: asah2 (576884), 580598.

N-glycan precursor trimming (module M00073, complete in this genome)
Step 1: (Glc)3 (GlcNAc)2 (Man)9 (Asn)1 <=> (Glc)2 (GlcNAc)2 (Man)9 (Asn)1. H2O + G00009 <=> beta-D-Glucose + G00171 (R05979, EC 3.2.1.106). Catalysed by mannosyl-oligosaccharide glucosidase: 115924219, mogs (591837).
Step 2: (Glc)2 (GlcNAc)2 (Man)9 (Asn)1 <=> (Glc)1 (GlcNAc)2 (Man)9 (Asn)1. H2O + G00171 <=> D-Glucose + G00010 (R05980, EC 3.2.1.207). Catalysed by mannosyl-oligosaccharide alpha-1,3-glucosidase: ganab (584583).
Step 3: (Glc)1 (GlcNAc)2 (Man)9 (Asn)1 <=> (GlcNAc)2 (Man)9 (Asn)1. H2O + G00010 <=> D-Glucose + G00011 (R05981, EC 3.2.1.207). Catalysed by mannosyl-oligosaccharide alpha-1,3-glucosidase: ganab.
Step 4: (GlcNAc)2 (Man)9 (Asn)1 <=> (GlcNAc)2 (Man)8 (Asn)1. H2O + G00011 <=> D-Mannose + G10694 (R06722, EC 3.2.1.209). Catalysed by endoplasmic reticulum Man9GlcNAc2 1,2-alpha-mannosidase: 115919045, 592701.
Step 5: (GlcNAc)2 (Man)8 (Asn)1 <=> (GlcNAc)2 (Man)5 (Asn)1. G10694 + 3 H2O <=> G00012 + 3 D-Mannose (R12479, EC 3.2.1.113). Catalysed by mannosyl-oligosaccharide alpha-1,2-mannosidase: 581367.

Keratan sulfate degradation (module M00079, complete in this genome)
Step 1: Keratan sulfate <=> (Gal)2 (GlcNAc)2 (S)3. Reaction R07805. No gene is listed for this step.
Step 2: (Gal)2 (GlcNAc)2 (S)3 <=> (Gal)2 (GlcNAc)2 (S)2. G01945 + H2O <=> G01977 + Sulfate (R07806, EC 3.1.6.4). Catalysed by N-acetylgalactosamine-6-sulfatase: 579130, galns (588014).
Step 3: (Gal)2 (GlcNAc)2 (S)2 <=> (Gal)1 (GlcNAc)2 (S)2. G01977 + H2O <=> G13073 + D-Galactose (R07807, EC 3.2.1.23). Catalysed by beta-galactosidase: 115925974, 587532.
Step 4: (Gal)1 (GlcNAc)2 (S)2 <=> (Gal)1 (GlcNAc)2 (S)1. G13073 + H2O <=> G13074 + Sulfate (R07808, EC 3.1.6.14). Catalysed by N-acetylglucosamine-6-sulfatase: gns.
Step 5: (Gal)1 (GlcNAc)2 (S)1 <=> (Gal)1 (GlcNAc)1 (S)1. G13074 + H2O <=> G01391 + N-Acetyl-D-glucosamine (R07809, EC 3.2.1.52). Catalysed by hexosaminidase: 594823.
* Alternative to steps 4-5: (Gal)1 (GlcNAc)2 (S)2 <=> (Gal)1 (GlcNAc)1 (S)1. G13073 + H2O <=> G01391 + N-Acetyl-D-glucosamine 6-sulfate (R07810, EC 3.2.1.52). Catalysed by hexosaminidase: 594823.

Molybdenum cofactor biosynthesis, GTP => molybdenum cofactor (module M00880, complete in this genome)
Step 1: GTP <=> (8S)-3',8-Cyclo-7,8-dihydroguanosine 5'-triphosphate. GTP + S-Adenosyl-L-methionine + Reduced acceptor <=> (8S)-3',8-Cyclo-7,8-dihydroguanosine 5'-triphosphate + 5'-Deoxyadenosine + L-Methionine + Acceptor (R09394, EC 4.1.99.22). Catalysed by GTP 3',8-cyclase / cyclic pyranopterin monophosphate synthase: mocs1 (578700).
Step 2: (8S)-3',8-Cyclo-7,8-dihydroguanosine 5'-triphosphate <=> Precursor Z. (8S)-3',8-Cyclo-7,8-dihydroguanosine 5'-triphosphate + H2O <=> Precursor Z + Diphosphate (R11372, EC 4.6.1.17). Catalysed by GTP 3',8-cyclase / cyclic pyranopterin monophosphate synthase: mocs1.
Step 3: Precursor Z <=> Molybdopterin. Precursor Z + 2 Thiocarboxy-[sulfur-carrier protein] <=> Molybdopterin + 2 Sulfur-carrier protein (R09395, EC 2.8.1.12). Catalysed by molybdopterin synthase catalytic subunit: mocs2 (578193).
Step 4: Molybdopterin <=> Adenylated molybdopterin. ATP + Molybdopterin <=> Diphosphate + Adenylated molybdopterin (R09726, EC 2.7.7.75). Catalysed by gephyrin: 115929592, gphn (764940).
Step 5: Adenylated molybdopterin <=> Molybdoenzyme molybdenum cofactor. Adenylated molybdopterin + Molybdate <=> Molybdoenzyme molybdenum cofactor + AMP + H2O (R09735, EC 2.10.1.1). Catalysed by gephyrin: 115929592, gphn.

Guanine ribonucleotide degradation, GMP => Urate (module M00959, complete in this genome)
Step 1: GMP <=> Guanosine. GMP + H2O <=> Guanosine + Orthophosphate (R01227, EC 3.1.3.5). Catalysed by 5'-nucleotidase: 591937, nt5c2; 5'-nucleotidase: 105441125, 105442306, 590091, 753743.
Step 2: Guanosine <=> Guanine. Guanosine + Orthophosphate <=> Guanine + alpha-D-Ribose 1-phosphate (R02147, EC 2.4.2.1). Catalysed by purine-nucleoside phosphorylase: 578392, 585994.
Step 3: Guanine <=> Xanthine. Guanine + H2O <=> Xanthine + Ammonia (R01676, EC 3.5.4.3). Catalysed by guanine deaminase: gda (100888431).
Step 4: Xanthine <=> Urate. Reaction R02103 (115918813, 576712, 585597, xdh, 756453), as in step 7 of module M00958. Alternatively: Reaction R02107 (115918813, 576712, 585597, xdh, 756453), as in step 7 of module M00958.

Methionine degradation (module M00035, complete in this genome)
Step 1: L-Methionine <=> S-Adenosyl-L-methionine. Reaction R00177 (548618, mat2b, 594552), as in step 1 of module M00034.
Step 2: S-Adenosyl-L-methionine <=> S-Adenosyl-L-homocysteine. S-Adenosyl-L-methionine + DNA cytosine <=> S-Adenosyl-L-homocysteine + 5-Methylcytosine in DNA (R04858, EC 2.1.1.37). Catalysed by DNA (cytosine-5)-methyltransferase 1: dnmt1 (574665); DNA (cytosine-5)-methyltransferase 3: 582367.
Step 3: S-Adenosyl-L-homocysteine <=> L-Homocysteine. S-Adenosyl-L-homocysteine + H2O <=> Adenosine + L-Homocysteine (R00192, EC 3.13.2.1). Catalysed by adenosylhomocysteinase: ahcy (574714), 592592.
Step 4: L-Serine + L-Homocysteine <=> L-Cystathionine. L-Serine + L-Homocysteine <=> L-Cystathionine + H2O (R01290, EC 4.2.1.22). Catalysed by cystathionine beta-synthase: 105443556, 591266.

Adenine ribonucleotide biosynthesis, IMP => ADP,ATP (module M00049, complete in this genome)
Step 1: IMP <=> N6-(1,2-Dicarboxyethyl)-AMP. GTP + IMP + L-Aspartate <=> GDP + Orthophosphate + N6-(1,2-Dicarboxyethyl)-AMP (R01135, EC 6.3.4.4). Catalysed by adenylosuccinate synthase: 582026.
Step 2: N6-(1,2-Dicarboxyethyl)-AMP <=> AMP. N6-(1,2-Dicarboxyethyl)-AMP <=> Fumarate + AMP (R01083, EC 4.3.2.2). Catalysed by adenylosuccinate lyase: 115917983, 593658.
Step 3: AMP => ADP. ATP + AMP <=> 2 ADP (R00127, EC 2.7.4.3). Catalysed by adenylate kinase: 115929143, ak7 (576252), ak8 (584538), 588348, 592650, 753458; adenylate kinase: ak6 (594469); adenylate/nucleoside-diphosphate kinase: ak9. Alternatively: Nucleoside triphosphate + AMP <=> NDP + ADP (R00333, EC 2.7.4.10). Catalysed by nucleoside-triphosphate--adenylate kinase: ak3 (583479).
Step 4: ADP <=> ATP. ATP + NDP <=> ADP + Nucleoside triphosphate (R00331, EC 2.7.4.6). Catalysed by nucleoside-diphosphate kinase: 105438171, nme6, nme7, 594617; adenylate/nucleoside-diphosphate kinase: ak9.

Inositol phosphate metabolism, PI=> PIP2 => Ins(1,4,5)P3 => Ins(1,3,4,5)P4 (module M00130, complete in this genome)
Step 1: 1-Phosphatidyl-D-myo-inositol <=> 1-Phosphatidyl-1D-myo-inositol 4-phosphate. ATP + 1-Phosphatidyl-D-myo-inositol <=> ADP + 1-Phosphatidyl-1D-myo-inositol 4-phosphate (R03361, EC 2.7.1.67). Catalysed by phosphatidylinositol 4-kinase A: 105445366, 590935; phosphatidylinositol 4-kinase type 2: 576348; phosphatidylinositol 4-kinase B: pi4kb (100891136).
Step 2: 1-Phosphatidyl-1D-myo-inositol 4-phosphate <=> 1-Phosphatidyl-D-myo-inositol 4,5-bisphosphate. ATP + 1-Phosphatidyl-1D-myo-inositol 4-phosphate <=> ADP + 1-Phosphatidyl-D-myo-inositol 4,5-bisphosphate (R03469, EC 2.7.1.68). Catalysed by 1-phosphatidylinositol-4-phosphate 5-kinase: 579944; phosphatidylinositol-4-phosphate 5-kinase-like protein 1: pip5kl1 (100890134).
Step 3: 1-Phosphatidyl-D-myo-inositol 4,5-bisphosphate <=> D-myo-Inositol 1,4,5-trisphosphate. 1-Phosphatidyl-D-myo-inositol 4,5-bisphosphate + H2O <=> D-myo-Inositol 1,4,5-trisphosphate + 1,2-Diacyl-sn-glycerol (R03435, EC 3.1.4.11). Catalysed by phosphatidylinositol phospholipase C, gamma-1: 579102, 583807; phosphatidylinositol phospholipase C, delta: plcd (100891267); phosphatidylinositol phospholipase C, beta: 100888919, plcb4 (587412); phosphatidylinositol phospholipase C, epsilon: plce1 (592193); phosphatidylinositol phospholipase C, eta: 578345.
Step 4: D-myo-Inositol 1,4,5-trisphosphate <=> 1D-myo-Inositol 1,3,4,5-tetrakisphosphate. ATP + D-myo-Inositol 1,4,5-trisphosphate <=> ADP + 1D-myo-Inositol 1,3,4,5-tetrakisphosphate (R03433, EC 2.7.1.127). Catalysed by 1D-myo-inositol-triphosphate 3-kinase: 590949.

Inositol phosphate metabolism, Ins(1,3,4,5)P4 => Ins(1,3,4)P3 => myo-inositol (module M00131, complete in this genome)
Step 1: 1D-myo-Inositol 1,3,4,5-tetrakisphosphate <=> 1D-myo-Inositol 1,3,4-trisphosphate. 1D-myo-Inositol 1,3,4,5-tetrakisphosphate + H2O <=> 1D-myo-Inositol 1,3,4-trisphosphate + Orthophosphate (R03430, EC 3.1.3.56). Catalysed by inositol polyphosphate 5-phosphatase INPP5A: inpp5a (576800); inositol polyphosphate 5-phosphatase INPP5J/K: 115918367, 575498.
Step 2: 1D-myo-Inositol 1,3,4-trisphosphate <=> D-myo-Inositol 3,4-bisphosphate. 1D-myo-Inositol 1,3,4-trisphosphate + H2O <=> D-myo-Inositol 3,4-bisphosphate + Orthophosphate (R03427, EC 3.1.3.57). Catalysed by inositol polyphosphate 1-phosphatase: inpp1 (584178).
Step 3: D-myo-Inositol 3,4-bisphosphate <=> 1D-myo-Inositol 3-phosphate. D-myo-Inositol 3,4-bisphosphate + H2O <=> 1D-myo-Inositol 3-phosphate + Orthophosphate (R04372, EC 3.1.3.66). Catalysed by inositol polyphosphate-4-phosphatase: 579262.
Step 4: 1D-myo-Inositol 3-phosphate <=> myo-Inositol. 1D-myo-Inositol 3-phosphate + H2O <=> myo-Inositol + Orthophosphate (R01187, EC 3.1.3.25). Catalysed by myo-inositol-1(or 4)-monophosphatase: 100891888, 115918378.

Glycosaminoglycan biosynthesis, linkage tetrasaccharide (module M00057, complete in this genome)
Step 1: [Protein]-L-serine <=> (Xyl)1 (Ser)1. UDP-D-xylose + [Protein]-L-serine <=> UDP + G00154 (R05925, EC 2.4.2.26). Catalysed by protein xylosyltransferase: 585774.
Step 2: (Xyl)1 (Ser)1 <=> (Gal)1 (Xyl)1 (Ser)1. UDP-D-galactose + G00154 <=> UDP + G00155 (R05926, EC 2.4.1.133). Catalysed by xylosylprotein 4-beta-galactosyltransferase: 105443131.
Step 3: (Gal)1 (Xyl)1 (Ser)1 <=> (Gal)2 (Xyl)1 (Ser)1. UDP-D-galactose + G00155 <=> UDP + G00156 (R05927, EC 2.4.1.134). Catalysed by galactosylxylosylprotein 3-beta-galactosyltransferase: 115921698, 115924557, 585022, 753784.
Step 4: (Gal)2 (Xyl)1 (Ser)1 <=> (Gal)2 (GlcA)1 (Xyl)1 (Ser)1. UDP-D-glucuronate + G00156 <=> UDP + G00157 (R05928, EC 2.4.1.135). Catalysed by galactosylgalactosylxylosylprotein 3-beta-glucuronosyltransferase 3: 579023.

Histidine degradation, histidine => N-formiminoglutamate => glutamate (module M00045, complete in this genome)
Step 1: L-Histidine <=> Urocanate. L-Histidine <=> Urocanate + Ammonia (R01168, EC 4.3.1.3). Catalysed by histidine ammonia-lyase: hal (583726).
Step 2: Urocanate <=> 4-Imidazolone-5-propanoate. 4-Imidazolone-5-propanoate <=> Urocanate + H2O (R02914, EC 4.2.1.49). Catalysed by urocanate hydratase: uroc1 (582394).
Step 3: 4-Imidazolone-5-propanoate <=> N-Formimino-L-glutamate. 4-Imidazolone-5-propanoate + H2O <=> N-Formimino-L-glutamate (R02288, EC 3.5.2.7). Catalysed by imidazolonepropionase: amdhd1 (592194).
Step 4: N-Formimino-L-glutamate <=> N-Formyl-L-glutamate. Reaction R02286. No gene is listed for this step.
Step 5: N-Formyl-L-glutamate <=> L-Glutamate. Reaction R00525. No gene is listed for this step.
* Alternative to steps 4-5: N-Formimino-L-glutamate <=> L-Glutamate. 5-Formiminotetrahydrofolate + L-Glutamate <=> Tetrahydrofolate + N-Formimino-L-glutamate (R02287, EC 2.1.2.5). Catalysed by glutamate formiminotransferase / formiminotetrahydrofolate cyclodeaminase: ftcd (580057).

Glycine cleavage system (module M00621, complete in this genome)
Step 1: Glycine + Lipoylprotein <=> [Protein]-S8-aminomethyldihydrolipoyllysine + CO2 (R03425, EC 1.4.4.2). Catalysed by glycine cleavage system P protein (glycine dehydrogenase): gldc (578453).
Step 2: [Protein]-S8-aminomethyldihydrolipoyllysine + Tetrahydrofolate <=> Dihydrolipoylprotein + 5,10-Methylenetetrahydrofolate + Ammonia (R04125, EC 2.1.2.10). Catalysed by glycine cleavage system T protein (aminomethyltransferase): amt (579900).
Step 3: Dihydrolipoylprotein <=> Lipoylprotein. Dihydrolipoylprotein + NAD+ <=> Lipoylprotein + NADH + H+ (R03815, EC 1.8.1.4). Catalysed by dihydrolipoyl dehydrogenase: dld.
Step 4: From the substrate of step 2: Glycine + Tetrahydrofolate <=> Ammonia + 5,10-Methylenetetrahydrofolate. Glycine + Tetrahydrofolate + NAD+ <=> 5,10-Methylenetetrahydrofolate + Ammonia + CO2 + NADH + H+ (R01221, EC 1.4.1.27). Catalysed by glycine cleavage system P protein (glycine dehydrogenase): gldc; dihydrolipoyl dehydrogenase: dld; glycine cleavage system T protein (aminomethyltransferase): amt; glycine cleavage system H protein: gcsh (576609).

Galactose degradation, Leloir pathway, galactose => alpha-D-glucose-1P (module M00632, complete in this genome)
Step 1: D-Galactose <=> alpha-D-Galactose (R10619, EC 5.1.3.3). Catalysed by aldose 1-epimerase: 585847, 589863, 755969.
Step 2: alpha-D-Galactose <=> alpha-D-Galactose 1-phosphate. ATP + alpha-D-Galactose <=> ADP + alpha-D-Galactose 1-phosphate (R01092, EC 2.7.1.6). Catalysed by galactokinase: galk1 (593554).
Step 3: alpha-D-Galactose 1-phosphate + UDP-glucose <=> UDP-alpha-D-galactose + D-Glucose 1-phosphate. UDP-glucose + alpha-D-Galactose 1-phosphate <=> D-Glucose 1-phosphate + UDP-alpha-D-galactose (R00955, EC 2.7.7.12). Catalysed by UDPglucose--hexose-1-phosphate uridylyltransferase: galt (585689).
Step 4: UDP-alpha-D-galactose <=> UDP-glucose. UDP-glucose <=> UDP-alpha-D-galactose (R00291, EC 5.1.3.2). Catalysed by UDP-glucose 4-epimerase: gale (593102).

Dermatan sulfate degradation (module M00076, complete in this genome)
Step 1: Dermatan sulfate <=> (GalNAc)2 (GlcA)1 (LIdoA)1 (S)3. Reaction R07820. No gene is listed for this step.
Step 2: (GalNAc)2 (GlcA)1 (LIdoA)1 (S)3 <=> (GalNAc)2 (GlcA)1 (LIdoA)1 (S)2. G13041 + H2O <=> G13042 + Sulfate (R07821, EC 3.1.6.13). Catalysed by iduronate 2-sulfatase: 100892602, 100892667, 115918435, 115922305, 579992, 584730, 587680, 588607, 588631.
Step 3: (GalNAc)2 (GlcA)1 (LIdoA)1 (S)2 <=> (GalNAc)2 (GlcA)1 (S)2. G13042 + H2O <=> G12336 + L-Iduronic acid (R07822, EC 3.2.1.76). Catalysed by L-iduronidase: 115924180, 592184.
Step 4: (GalNAc)2 (GlcA)1 (S)2 <=> (GalNAc)2 (GlcA)1 (S)1. G12336 + H2O <=> G13043 + Sulfate (R07823, EC 3.1.6.12). Catalysed by arylsulfatase B: 100891337, 105439655, 115918901, 115925932, 583464, 583878, 584709, 586205, 587189, 591704.
Step 5: (GalNAc)2 (GlcA)1 (S)1 <=> DWA-2. G13043 + H2O <=> DWA-2 + N-Acetylgalactosamine (R07824, EC 3.2.1.35). Catalysed by hyaluronoglucosaminidase: 115924575, 575967, 582946, 584769.

Fatty acid biosynthesis, initiation (module M00082, complete in this genome)
Step 1: Acetyl-CoA <=> Malonyl-CoA. ATP + Acetyl-CoA + HCO3- <=> ADP + Orthophosphate + Malonyl-CoA (R00742, EC 6.4.1.2). Catalysed by acetyl-CoA carboxylase / biotin carboxylase 1: 590371.
Step 2: Malonyl-CoA <=> Malonyl-[acyl-carrier protein]. Malonyl-CoA + Acyl-carrier protein <=> CoA + Malonyl-[acyl-carrier protein] (R01626, EC 2.3.1.39, 2.3.1.85). Catalysed by [acyl-carrier-protein] S-malonyltransferase: mcat (592878); fatty acid synthase, animal type: fasn.
Step 3: From the substrate of step 1: Acetyl-CoA <=> Acetyl-[acyl-carrier protein]. Acetyl-CoA + Acyl-carrier protein <=> CoA + Acetyl-[acyl-carrier protein] (R01624, EC 2.3.1.85). Catalysed by fatty acid synthase, animal type: fasn.
Step 4: Acetyl-[acyl-carrier protein] + Malonyl-[acyl-carrier protein] <=> Acetoacetyl-[acp]. Reaction R04355 (fasn, 577252, 591083), as in step 1 of module M00083.

Triacylglycerol biosynthesis (module M00089, complete in this genome)
Step 1: sn-Glycerol 3-phosphate <=> 1-Acyl-sn-glycerol 3-phosphate. sn-Glycerol 3-phosphate + Acyl-CoA <=> 1-Acyl-sn-glycerol 3-phosphate + CoA (R00851, EC 2.3.1.15). Catalysed by glycerol-3-phosphate O-acyltransferase 1/2: gpam (585988); glycerol-3-phosphate O-acyltransferase 3/4: 585343.
Step 2: 1-Acyl-sn-glycerol 3-phosphate <=> Phosphatidate. Phosphatidate + CoA <=> 1-Acyl-sn-glycerol 3-phosphate + Acyl-CoA (R02241, EC 2.3.1.51). Catalysed by lysophosphatidate acyltransferase: 105439485, 576124, 592014, 757187; lysocardiolipin and lysophospholipid acyltransferase: 100892514, 100893263, 115919075, 577366; lysophospholipid acyltransferase 1/2: 587591; lysophosphatidic acid acyltransferase / lysophosphatidylinositol acyltransferase: 115919369, 115919371, 576769, 578225, 586692, 764420; lysophosphatidiate acyltransferase: agpat5 (105439599).
Step 3: Phosphatidate <=> 1,2-Diacyl-sn-glycerol. Phosphatidate + H2O <=> 1,2-Diacyl-sn-glycerol + Orthophosphate (R02239, EC 3.1.3.4). Catalysed by phospholipid phosphatase: 100890064, 100893799, 105445477, 576030; phosphatidate phosphatase LPIN: 582841.
Step 4: 1,2-Diacyl-sn-glycerol <=> Triacylglycerol. Triacylglycerol + CoA <=> 1,2-Diacyl-sn-glycerol + Acyl-CoA (R02251, EC 2.3.1.20). Catalysed by diacylglycerol O-acyltransferase 1: dgat1 (575003).

UDP-GlcNAc biosynthesis, eukaryotes, Fru-6P => UDP-GlcNAc (module M00892, complete in this genome)
Step 1: D-Fructose 6-phosphate <=> D-Glucosamine 6-phosphate. L-Glutamine + D-Fructose 6-phosphate <=> L-Glutamate + D-Glucosamine 6-phosphate (R00768, EC 2.6.1.16). Catalysed by glutamine---fructose-6-phosphate transaminase (isomerizing): 115918132, 585886.
Step 2: D-Glucosamine 6-phosphate <=> N-Acetyl-D-glucosamine 6-phosphate. Acetyl-CoA + D-Glucosamine 6-phosphate <=> CoA + N-Acetyl-D-glucosamine 6-phosphate (R02058, EC 2.3.1.4). Catalysed by glucosamine-phosphate N-acetyltransferase: gnpnat1 (578899).
Step 3: N-Acetyl-D-glucosamine 6-phosphate <=> N-Acetyl-alpha-D-glucosamine 1-phosphate (R08193, EC 5.4.2.3). Catalysed by phosphoacetylglucosamine mutase: pgm3 (581549).
Step 4: N-Acetyl-alpha-D-glucosamine 1-phosphate <=> UDP-N-acetyl-alpha-D-glucosamine. UTP + N-Acetyl-alpha-D-glucosamine 1-phosphate <=> Diphosphate + UDP-N-acetyl-alpha-D-glucosamine (R00416, EC 2.7.7.23). Catalysed by UDP-N-acetylglucosamine/UDP-N-acetylgalactosamine diphosphorylase: uap1 (579319).

Proline metabolism (module M00972, complete in this genome)
Step 1: L-Ornithine <=> L-Glutamate 5-semialdehyde. L-Ornithine + 2-Oxoglutarate <=> L-Glutamate 5-semialdehyde + L-Glutamate (R00667, EC 2.6.1.13). Catalysed by ornithine--oxo-acid transaminase: 115924209, 593316.
Step 2: L-Glutamate 5-semialdehyde <=> (S)-1-Pyrroline-5-carboxylate. L-Glutamate 5-semialdehyde <=> (S)-1-Pyrroline-5-carboxylate + H2O (R03314). Non-enzymatic.
Step 3: (S)-1-Pyrroline-5-carboxylate <=> L-Proline. L-Proline + NAD+ <=> (S)-1-Pyrroline-5-carboxylate + NADH + H+ (R01248, EC 1.5.1.2). Catalysed by pyrroline-5-carboxylate reductase: 115923412, 583853, 583871, 586502. Alternatively: L-Proline + NADP+ <=> (S)-1-Pyrroline-5-carboxylate + NADPH + H+ (R01251, EC 1.5.1.2). Catalysed by pyrroline-5-carboxylate reductase: 115923412, 583853, 583871, 586502.
Step 4: L-Proline <=> (S)-1-Pyrroline-5-carboxylate. L-Proline + Quinone <=> (S)-1-Pyrroline-5-carboxylate + Hydroquinone (R01253, EC 1.5.5.2). Catalysed by proline dehydrogenase: 583929.

GPI-anchor remodeling (module M00983, complete in this genome)
Step 1: C22970 <=> C22971. C22970 + H2O <=> C22971 + Hexadecanoic acid (R13398, EC 3.-.-.-). Catalysed by GPI inositol-deacylase: pgap1 (590142).
Step 2: C22971 <=> C22963. C22971 + H2O <=> C22963 + Ethanolamine phosphate (R13399, EC 3.1.-.-). Catalysed by ethanolamine phosphate phosphodiesterase: mppe1 (575419), 763638.
Step 3: C22963 <=> C22964. C22963 + H2O <=> C22964 + Unsaturated fatty acid (R13394, EC 3.1.1.-). Catalysed by post-GPI attachment to proteins factor 3: pgap3 (582223).
Step 4: C22964 <=> C22965. C22964 + Stearoyl-CoA <=> C22965 + CoA (R13396, EC 2.3.1.-). Catalysed by post-GPI attachment to proteins factor 2: 100888973, 585353, 763865.

Serine biosynthesis, glycerate-3P => serine (module M00020, complete in this genome)
Step 1: 3-Phospho-D-glycerate <=> 3-Phosphonooxypyruvate. 3-Phospho-D-glycerate + NAD+ <=> 3-Phosphonooxypyruvate + NADH + H+ (R01513, EC 1.1.1.95). Catalysed by D-3-phosphoglycerate dehydrogenase / 2-oxoglutarate reductase: phgdh (590971).
Step 2: 3-Phosphonooxypyruvate <=> O-Phospho-L-serine. O-Phospho-L-serine + 2-Oxoglutarate <=> 3-Phosphonooxypyruvate + L-Glutamate (R04173, EC 2.6.1.52). Catalysed by phosphoserine aminotransferase: psat1 (580016).
Step 3: O-Phospho-L-serine <=> L-Serine. O-Phospho-L-serine + H2O <=> L-Serine + Orthophosphate (R00582, EC 3.1.3.3). Catalysed by phosphoserine phosphatase: 115926729, 578165.

GABA (gamma-Aminobutyrate) shunt (module M00027, complete in this genome)
Step 1: L-Glutamate <=> 4-Aminobutanoate. L-Glutamate <=> 4-Aminobutanoate + CO2 (R00261, EC 4.1.1.15). Catalysed by glutamate decarboxylase: 579659.
Step 2: 4-Aminobutanoate <=> Succinate semialdehyde. 4-Aminobutanoate + 2-Oxoglutarate <=> Succinate semialdehyde + L-Glutamate (R01648, EC 2.6.1.19). Catalysed by 4-aminobutyrate aminotransferase / (S)-3-amino-2-methylpropionate transaminase: abat (577656).
Step 3: Succinate semialdehyde <=> Succinate. Succinate semialdehyde + NAD+ + H2O <=> Succinate + NADH + H+ (R00713, EC 1.2.1.24). Catalysed by succinate-semialdehyde dehydrogenase: 115919140, 115929154, 584281, 588907.

C10-C20 isoprenoid biosynthesis, non-plant eukaryotes (module M00367, complete in this genome)
Step 1: Dimethylallyl diphosphate + Isopentenyl diphosphate <=> Geranyl diphosphate. Dimethylallyl diphosphate + Isopentenyl diphosphate <=> Diphosphate + Geranyl diphosphate (R01658, EC 2.5.1.1). Catalysed by farnesyl diphosphate synthase: fdps (576515); geranylgeranyl diphosphate synthase, type III: ggps1 (575576).
Step 2: Geranyl diphosphate + Isopentenyl diphosphate <=> trans,trans-Farnesyl diphosphate. Geranyl diphosphate + Isopentenyl diphosphate <=> Diphosphate + trans,trans-Farnesyl diphosphate (R02003, EC 2.5.1.10). Catalysed by farnesyl diphosphate synthase: fdps; geranylgeranyl diphosphate synthase, type III: ggps1.
Step 3: trans,trans-Farnesyl diphosphate + Isopentenyl diphosphate <=> Geranylgeranyl diphosphate. trans,trans-Farnesyl diphosphate + Isopentenyl diphosphate <=> Diphosphate + Geranylgeranyl diphosphate (R02061, EC 2.5.1.29). Catalysed by geranylgeranyl diphosphate synthase, type III: ggps1.

Inositol phosphate metabolism, Ins(1,3,4)P3 => phytate (module M00132, complete in this genome)
Step 1: 1D-myo-Inositol 1,3,4-trisphosphate <=> 1D-myo-Inositol 1,3,4,6-tetrakisphosphate. ATP + 1D-myo-Inositol 1,3,4-trisphosphate <=> ADP + 1D-myo-Inositol 1,3,4,6-tetrakisphosphate (R03429, EC 2.7.1.159). Catalysed by inositol-1,3,4-trisphosphate 5/6-kinase / inositol-tetrakisphosphate 1-kinase: itpk1 (580408).
Step 2: 1D-myo-Inositol 1,3,4,6-tetrakisphosphate <=> 1D-myo-Inositol 1,3,4,5,6-pentakisphosphate. ATP + 1D-myo-Inositol 1,3,4,6-tetrakisphosphate <=> ADP + 1D-myo-Inositol 1,3,4,5,6-pentakisphosphate (R03478, EC 2.7.1.140). Catalysed by inositol-polyphosphate multikinase: ipmk (576026).
Step 3: 1D-myo-Inositol 1,3,4,5,6-pentakisphosphate <=> Phytic acid. Phytic acid + ADP <=> 1D-myo-Inositol 1,3,4,5,6-pentakisphosphate + ATP (R05202, EC 2.7.1.158). Catalysed by inositol-pentakisphosphate 2-kinase: ippk (100890290).

Glycosaminoglycan biosynthesis, chondroitin sulfate backbone (module M00058, complete in this genome)
Step 1: (Gal)2 (GlcA)1 (Xyl)1 (Ser)1 <=> (Gal)2 (GalNAc)1 (GlcA)1 (Xyl)1 (Ser)1. UDP-N-acetyl-D-galactosamine + G00157 <=> UDP + G00158 (R05929, EC 2.4.1.174). Catalysed by chondroitin sulfate N-acetylgalactosaminyltransferase 1/2: 579124.
Step 2: (Gal)2 (GalNAc)1 (GlcA)1 (Xyl)1 (Ser)1 <=> (Gal)2 (GalNAc)1 (GlcA)2 (Xyl)1 (Ser)1. UDP-D-glucuronate + G00158 <=> UDP + G00159 (R05931, EC 2.4.1.226). Catalysed by chondroitin polymerizing factor 2: 578984; chondroitin sulfate synthase: 115920724, 579341.
Step 3: (Gal)2 (GalNAc)1 (GlcA)2 (Xyl)1 (Ser)1 <=> (Gal)2 (GalNAc)2 (GlcA)2 (Xyl)1 (Ser)1. UDP-N-acetyl-D-galactosamine + G00159 <=> UDP + G00160 (R05932, EC 2.4.1.175). Catalysed by chondroitin sulfate synthase: 115920724, 579341.

Glycosaminoglycan biosynthesis, heparan sulfate backbone (module M00059, complete in this genome)
Step 1: (Gal)2 (GlcA)1 (Xyl)1 (Ser)1 <=> (Gal)2 (GlcA)1 (GlcNAc)1 (Xyl)1 (Ser)1. UDP-N-acetyl-D-glucosamine + G00157 <=> UDP + G00162 (R05930, EC 2.4.1.223). Catalysed by alpha-1,4-N-acetylglucosaminyltransferase EXTL3: extl3 (585810).
Step 2: (Gal)2 (GlcA)1 (GlcNAc)1 (Xyl)1 (Ser)1 <=> (Gal)2 (GlcA)2 (GlcNAc)1 (Xyl)1 (Ser)1. UDP-D-glucuronate + G00162 <=> UDP + G00163 (R05935, EC 2.4.1.225). Catalysed by glucuronyl/N-acetylglucosaminyl transferase EXT1: ext1 (577995); glucuronyl/N-acetylglucosaminyl transferase EXT2: 100893938, 115918716.
Step 3: (Gal)2 (GlcA)2 (GlcNAc)1 (Xyl)1 (Ser)1 <=> (Gal)2 (GlcA)2 (GlcNAc)2 (Xyl)1 (Ser)1. UDP-N-acetyl-D-glucosamine + G00163 <=> UDP + G00164 (R05936, EC 2.4.1.224). Catalysed by alpha-1,4-N-acetylglucosaminyltransferase EXTL3: extl3.

Creatine pathway (module M00047, complete in this genome)
Step 1: L-Arginine <=> Guanidinoacetate. L-Arginine + Glycine <=> L-Ornithine + Guanidinoacetate (R00565, EC 2.1.4.1). Catalysed by glycine amidinotransferase: gatm (581473).
Step 2: Guanidinoacetate <=> Creatine. S-Adenosyl-L-methionine + Guanidinoacetate <=> S-Adenosyl-L-homocysteine + Creatine (R01883, EC 2.1.1.2). Catalysed by guanidinoacetate N-methyltransferase: 115919361, 578397.
Step 3: Creatine <=> Phosphocreatine. ATP + Creatine <=> ADP + Phosphocreatine (R01881, EC 2.7.3.2). Catalysed by creatine kinase: 115919532, 580962, 581883, 589605, 762696.
